Fatty acid biosynthesis in Homo sapiens
Subsystem of ecModel_batch (SysBioChalmers/EnzymeConstrained_humanModels), a genome-scale metabolic model of Homo sapiens. It holds 107 reactions and 19 genes.

- H2O + palmitoyl-CoA => pmet_HMR_0709 in the peroxisome. (arm), encoded by ACOT7 or ACOT2 or PPT1 or ACOT4 or ACOT1 or PPT2 or EGFL8.
- pmet_HMR_0709 [peroxisome] + 0.0075075 prot_O00154 [extracellular] => CoA [peroxisome] + H+ [peroxisome] + palmitate [peroxisome]. (No1), encoded by ACOT7.
- 0.0075075 prot_P49753 [extracellular] + pmet_HMR_0709 [peroxisome] => CoA [peroxisome] + H+ [peroxisome] + palmitate [peroxisome]. (No2), encoded by ACOT2.
- pmet_HMR_0709 [peroxisome] + 2.442e-05 prot_P50897 [extracellular] => CoA [peroxisome] + H+ [peroxisome] + palmitate [peroxisome]. (No3), encoded by PPT1.
- 0.0075075 prot_Q8N9L9 [extracellular] + pmet_HMR_0709 [peroxisome] => CoA [peroxisome] + H+ [peroxisome] + palmitate [peroxisome]. (No4), encoded by ACOT4.
- pmet_HMR_0709 [peroxisome] + 0.0075075 prot_Q86TX2 [extracellular] => CoA [peroxisome] + H+ [peroxisome] + palmitate [peroxisome]. (No5), encoded by ACOT1.
- pmet_HMR_0709 [peroxisome] + 1.6734e-05 prot_Q9UMR5 [extracellular] => CoA [peroxisome] + H+ [peroxisome] + palmitate [peroxisome]. (No6), encoded by PPT2.
- dodecanoyl-[ACP] [cytosol] + H2O [cytosol] + 6.6138e-11 prot_P49327 [extracellular] => [ACP] [cytosol] + H+ [cytosol] + lauric acid [cytosol]. (No1), encoded by FASN.
- [ACP] [cytosol] + acetyl-CoA [cytosol] + 0.00010288 prot_P49327 [extracellular] => acetyl-[ACP] [cytosol] + CoA [cytosol]. (No1), encoded by FASN.
- [ACP] + malonyl-CoA => pmet_HMR_2151 in the cytosol. (arm), encoded by MCAT or FASN.
- pmet_HMR_2151 [cytosol] + 2.7778e-06 prot_Q8IVS2 [extracellular] => CoA [cytosol] + malonyl-[ACP] [cytosol]. (No1), encoded by MCAT.
- H+ [cytosol] + hexadecanoyl-[ACP] [cytosol] + malonyl-[ACP] [cytosol] + 5.0413e-07 prot_Q9NWU1 [extracellular] => [ACP] [cytosol] + CO2 [cytosol] + 3-Oxostearoyl-ACP [cytosol]. 3-Oxoacyl-Acp Synthase, Mitochondrial Polyunsaturated Fatty Acid Biosynthesis (No1), encoded by OXSM.
- H+ [cytosol] + NADPH [cytosol] + 3-Oxostearoyl-ACP [cytosol] + 8.0585e-07 prot_P49327 [extracellular] => NADP+ [cytosol] + 3-Hydroxystearoyl-ACP [cytosol]. Fatty Acid Synthase Polyunsaturated Fatty Acid Biosynthesis (No1), encoded by FASN.
- 3-Hydroxystearoyl-ACP [cytosol] + 6.6138e-11 prot_P49327 [extracellular] => H2O [cytosol] + (2E)-Octadecenoyl-ACP [cytosol]. Fatty Acid Synthase Polyunsaturated Fatty Acid Biosynthesis (No1), encoded by FASN.
- H+ [cytosol] + NADPH [cytosol] + (2E)-Octadecenoyl-ACP [cytosol] + 8.0585e-07 prot_P49327 [extracellular] => NADP+ [cytosol] + Stearoyl-ACP [cytosol]. Fatty Acid Synthase Polyunsaturated Fatty Acid Biosynthesis (No1), encoded by FASN.
- 0.00010288 prot_P49327 [extracellular] + pmet_HMR_2151 [cytosol] => CoA [cytosol] + malonyl-[ACP] [cytosol]. (No2), encoded by FASN.
- H2O [cytosol] + tetradecanoyl-[ACP] [cytosol] + 6.6138e-11 prot_P49327 [extracellular] => [ACP] [cytosol] + H+ [cytosol] + myristic acid [cytosol]. (No1), encoded by FASN.
- H2O [cytosol] + hexadecanoyl-[ACP] [cytosol] + 6.6138e-11 prot_P49327 [extracellular] => [ACP] [cytosol] + H+ [cytosol] + palmitate [cytosol]. (No1), encoded by FASN.
- H2O [cytosol] + tridecanoyl-[ACP] [cytosol] + 6.6138e-11 prot_P49327 [extracellular] => [ACP] [cytosol] + H+ [cytosol] + tridecylic acid [cytosol]. (No1), encoded by FASN.
- H2O [cytosol] + pentadecanoyl-[ACP] [cytosol] + 6.6138e-11 prot_P49327 [extracellular] => [ACP] [cytosol] + H+ [cytosol] + pentadecylic acid [cytosol]. (No1), encoded by FASN.
- H2O [cytosol] + heptadecanoyl-[ACP] [cytosol] + 6.6138e-11 prot_P49327 [extracellular] => [ACP] [cytosol] + H+ [cytosol] + margaric acid [cytosol]. (No1), encoded by FASN.
- H+ [cytosol] + NADH [cytosol] + O2 [cytosol] + palmitoyl-CoA [cytosol] + 0.00079365 prot_O00767 [extracellular] => 2 H2O [cytosol] + NAD+ [cytosol] + palmitoleoyl-CoA [cytosol]. Palmitoyl Coenzyme A Desaturase (N-C16:0CoA -> N-C16:1CoA) (No1), encoded by SCD.
- H+ + malonyl-CoA + palmitoleoyl-CoA => pmet_RE3241C in the cytosol. RE3241C (arm), encoded by ELOVL5 or ELOVL4 or ELOVL6 or ELOVL2.
- 0.00010288 prot_Q9NYP7 [extracellular] + pmet_RE3241C [cytosol] => CO2 [cytosol] + CoA [cytosol] + 3-Oxo-Cis-9-Octadecenoyl Coenzyme A [cytosol]. RE3241C (No1), encoded by ELOVL5.
- 0.00010288 prot_Q9GZR5 [extracellular] + pmet_RE3241C [cytosol] => CO2 [cytosol] + CoA [cytosol] + 3-Oxo-Cis-9-Octadecenoyl Coenzyme A [cytosol]. RE3241C (No2), encoded by ELOVL4.
- 0.00010288 prot_Q9H5J4 [extracellular] + pmet_RE3241C [cytosol] => CO2 [cytosol] + CoA [cytosol] + 3-Oxo-Cis-9-Octadecenoyl Coenzyme A [cytosol]. RE3241C (No3), encoded by ELOVL6.
- 0.00010288 prot_Q9NXB9 [extracellular] + pmet_RE3241C [cytosol] => CO2 [cytosol] + CoA [cytosol] + 3-Oxo-Cis-9-Octadecenoyl Coenzyme A [cytosol]. RE3241C (No4), encoded by ELOVL2.
- H+ [cytosol] + linolenoyl-CoA [cytosol] + NADH [cytosol] + O2 [cytosol] + 0.0073409 prot_O95864 [extracellular] => (6Z,9Z,12Z,15Z)-octadecatetraenoyl-CoA [cytosol] + 2 H2O [cytosol] + NAD+ [cytosol]. Fatty Acyl Coenzyme A Desaturase (N-C18:2CoA -> N-C18:3CoA) (No1), encoded by FADS2.
- (6Z,9Z,12Z,15Z)-octadecatetraenoyl-CoA + 5 H+ + malonyl-CoA + 4 NADPH + O2 => pmet_FAEL184 in the cytosol. Fatty-Acyl Coenzyme A Elongation (N-C20:4CoA) (arm), encoded by ELOVL5 or ELOVL4 or ELOVL6 or ELOVL2.
- 0.00010288 prot_Q9NYP7 [extracellular] + pmet_FAEL184 [cytosol] => (8Z,11Z,14Z,17Z)-eicosatetraenoyl-CoA [cytosol] + CO2 [cytosol] + CoA [cytosol] + 3 H2O [cytosol] + 4 NADP+ [cytosol]. Fatty-Acyl Coenzyme A Elongation (N-C20:4CoA) (No1), encoded by ELOVL5.
- (8Z,11Z,14Z,17Z)-eicosatetraenoyl-CoA [cytosol] + H+ [cytosol] + NADH [cytosol] + O2 [cytosol] + 0.00079365 prot_O60427 [extracellular] => (5Z,8Z,11Z,14Z,17Z)-eicosapentaenoyl-CoA [cytosol] + 2 H2O [cytosol] + NAD+ [cytosol]. Fatty Acyl Coenzyme A Desaturase (N-C20:4CoA -> N-C20:5CoA) (No1), encoded by FADS1.
- (5Z,8Z,11Z,14Z,17Z)-eicosapentaenoyl-CoA + 5 H+ + malonyl-CoA + 4 NADPH + O2 => pmet_FAEL205 in the cytosol. Fatty-Acyl Coenzyme A Elongation (N-C20:5CoA) (arm), encoded by ELOVL5 or ELOVL4 or ELOVL6 or ELOVL2.
- 0.00010288 prot_Q9NYP7 [extracellular] + pmet_FAEL205 [cytosol] => (7Z,10Z,13Z,16Z,19Z)-docosapentaenoyl-CoA [cytosol] + CO2 [cytosol] + CoA [cytosol] + 3 H2O [cytosol] + 4 NADP+ [cytosol]. Fatty-Acyl Coenzyme A Elongation (N-C20:5CoA) (No1), encoded by ELOVL5.
- 0.00010288 prot_Q9GZR5 [extracellular] + pmet_FAEL205 [cytosol] => (7Z,10Z,13Z,16Z,19Z)-docosapentaenoyl-CoA [cytosol] + CO2 [cytosol] + CoA [cytosol] + 3 H2O [cytosol] + 4 NADP+ [cytosol]. Fatty-Acyl Coenzyme A Elongation (N-C20:5CoA) (No2), encoded by ELOVL4.
- 0.00010288 prot_Q9H5J4 [extracellular] + pmet_FAEL205 [cytosol] => (7Z,10Z,13Z,16Z,19Z)-docosapentaenoyl-CoA [cytosol] + CO2 [cytosol] + CoA [cytosol] + 3 H2O [cytosol] + 4 NADP+ [cytosol]. Fatty-Acyl Coenzyme A Elongation (N-C20:5CoA) (No3), encoded by ELOVL6.
- 0.00010288 prot_Q9NXB9 [extracellular] + pmet_FAEL205 [cytosol] => (7Z,10Z,13Z,16Z,19Z)-docosapentaenoyl-CoA [cytosol] + CO2 [cytosol] + CoA [cytosol] + 3 H2O [cytosol] + 4 NADP+ [cytosol]. Fatty-Acyl Coenzyme A Elongation (N-C20:5CoA) (No4), encoded by ELOVL2.
- 0.00010288 prot_Q9GZR5 [extracellular] + pmet_FAEL184 [cytosol] => (8Z,11Z,14Z,17Z)-eicosatetraenoyl-CoA [cytosol] + CO2 [cytosol] + CoA [cytosol] + 3 H2O [cytosol] + 4 NADP+ [cytosol]. Fatty-Acyl Coenzyme A Elongation (N-C20:4CoA) (No2), encoded by ELOVL4.
- 0.00010288 prot_Q9H5J4 [extracellular] + pmet_FAEL184 [cytosol] => (8Z,11Z,14Z,17Z)-eicosatetraenoyl-CoA [cytosol] + CO2 [cytosol] + CoA [cytosol] + 3 H2O [cytosol] + 4 NADP+ [cytosol]. Fatty-Acyl Coenzyme A Elongation (N-C20:4CoA) (No3), encoded by ELOVL6.
- 0.00010288 prot_Q9NXB9 [extracellular] + pmet_FAEL184 [cytosol] => (8Z,11Z,14Z,17Z)-eicosatetraenoyl-CoA [cytosol] + CO2 [cytosol] + CoA [cytosol] + 3 H2O [cytosol] + 4 NADP+ [cytosol]. Fatty-Acyl Coenzyme A Elongation (N-C20:4CoA) (No4), encoded by ELOVL2.
- H+ [cytosol] + NADH [cytosol] + O2 [cytosol] + stearoyl-CoA [cytosol] + 0.00079365 prot_O00767 [extracellular] => 2 H2O [cytosol] + NAD+ [cytosol] + oleoyl-CoA [cytosol]. Stearoyl Coenzyme A Desaturase (N-C18:0CoA -> N-C18:1CoA) (No1), encoded by SCD.
- H+ [cytosol] + NADH [cytosol] + O2 [cytosol] + oleoyl-CoA [cytosol] + 0.0073409 prot_O95864 [extracellular] => (6Z,9Z)-octadecadienoyl-CoA [cytosol] + 2 H2O [cytosol] + NAD+ [cytosol]. Fatty Acyl Coenzyme A Desaturase (N-C18:1CoA -> N-C18:2CoA) (No1), encoded by FADS2.
- H+ [cytosol] + NADH [cytosol] + O2 [cytosol] + stearoyl-CoA [cytosol] + 0.00079365 prot_O00767 [extracellular] => 2 H2O [cytosol] + NAD+ [cytosol] + 11-Octadecenoyl Coenzyme A [cytosol]. Stearoyl Coenzyme A Desaturase (N-C18:0CoA -> N-C18:1CoA) (No1), encoded by SCD.
- H+ [cytosol] + NADH [cytosol] + O2 [cytosol] + 11-Octadecenoyl Coenzyme A [cytosol] + 0.0073409 prot_O95864 [extracellular] => (6Z,9Z)-octadecadienoyl-CoA [cytosol] + 2 H2O [cytosol] + NAD+ [cytosol]. Fatty Acyl Coenzyme A Desaturase (N-C18:1CoA -> N-C18:2CoA) (No1), encoded by FADS2.
- H+ [cytosol] + NADH [cytosol] + O2 [cytosol] + stearoyl-CoA [cytosol] + 0.00079365 prot_O00767 [extracellular] => (2E)-octadecenoyl-CoA [cytosol] + 2 H2O [cytosol] + NAD+ [cytosol]. Stearoyl Coenzyme A Desaturase (N-C18:0CoA -> N-C18:1CoA) (No1), encoded by SCD.
- (2E)-octadecenoyl-CoA [cytosol] + H+ [cytosol] + NADH [cytosol] + O2 [cytosol] + 0.0073409 prot_O95864 [extracellular] => (6Z,9Z)-octadecadienoyl-CoA [cytosol] + 2 H2O [cytosol] + NAD+ [cytosol]. Fatty Acyl Coenzyme A Desaturase (N-C18:1CoA -> N-C18:2CoA) (No1), encoded by FADS2.
- H+ + linoleoyl-CoA + NADH + O2 => pmet_DESAT18_9 in the cytosol. Fatty Acyl Coenzyme A Desaturase (N-C18:2CoA -> N-C18:3CoA) (arm), encoded by FADS2 or FADS1.
- 0.0073409 prot_O95864 [extracellular] + pmet_DESAT18_9 [cytosol] => gamma-linolenoyl-CoA [cytosol] + 2 H2O [cytosol] + NAD+ [cytosol]. Fatty Acyl Coenzyme A Desaturase (N-C18:2CoA -> N-C18:3CoA) (No1), encoded by FADS2.
- gamma-linolenoyl-CoA + 5 H+ + malonyl-CoA + 4 NADPH + O2 => pmet_FAEL183 in the cytosol. Fatty-Acyl Coenzyme A Elongation (N-C18:3CoA) (arm), encoded by ELOVL5 or ELOVL4 or ELOVL6 or ELOVL2.
- 0.00010288 prot_Q9NYP7 [extracellular] + pmet_FAEL183 [cytosol] => CO2 [cytosol] + CoA [cytosol] + dihomo-gamma-linolenoyl-CoA [cytosol] + 3 H2O [cytosol] + 4 NADP+ [cytosol]. Fatty-Acyl Coenzyme A Elongation (N-C18:3CoA) (No1), encoded by ELOVL5.
- dihomo-gamma-linolenoyl-CoA [cytosol] + H+ [cytosol] + NADH [cytosol] + O2 [cytosol] + 0.00079365 prot_O60427 [extracellular] => arachidonyl-CoA [cytosol] + 2 H2O [cytosol] + NAD+ [cytosol]. Fatty Acyl Coenzyme A Desaturase (N-C20:3CoA -> N-C20:4CoA) (No1), encoded by FADS1.
- arachidonyl-CoA + 5 H+ + malonyl-CoA + 4 NADPH + O2 => pmet_FAEL204 in the cytosol. Fatty-Acyl Coenzyme A Elongation (N-C20:4CoA) (arm), encoded by ELOVL5 or ELOVL4 or ELOVL6 or ELOVL2.
- 0.00010288 prot_Q9NYP7 [extracellular] + pmet_FAEL204 [cytosol] => (7Z,10Z,13Z,16Z)-docosatetraenoyl-CoA [cytosol] + CO2 [cytosol] + CoA [cytosol] + 3 H2O [cytosol] + 4 NADP+ [cytosol]. Fatty-Acyl Coenzyme A Elongation (N-C20:4CoA) (No1), encoded by ELOVL5.
- 0.00010288 prot_Q9GZR5 [extracellular] + pmet_FAEL204 [cytosol] => (7Z,10Z,13Z,16Z)-docosatetraenoyl-CoA [cytosol] + CO2 [cytosol] + CoA [cytosol] + 3 H2O [cytosol] + 4 NADP+ [cytosol]. Fatty-Acyl Coenzyme A Elongation (N-C20:4CoA) (No2), encoded by ELOVL4.
- 0.00010288 prot_Q9H5J4 [extracellular] + pmet_FAEL204 [cytosol] => (7Z,10Z,13Z,16Z)-docosatetraenoyl-CoA [cytosol] + CO2 [cytosol] + CoA [cytosol] + 3 H2O [cytosol] + 4 NADP+ [cytosol]. Fatty-Acyl Coenzyme A Elongation (N-C20:4CoA) (No3), encoded by ELOVL6.
- 0.00010288 prot_Q9NXB9 [extracellular] + pmet_FAEL204 [cytosol] => (7Z,10Z,13Z,16Z)-docosatetraenoyl-CoA [cytosol] + CO2 [cytosol] + CoA [cytosol] + 3 H2O [cytosol] + 4 NADP+ [cytosol]. Fatty-Acyl Coenzyme A Elongation (N-C20:4CoA) (No4), encoded by ELOVL2.
- 0.00010288 prot_Q9GZR5 [extracellular] + pmet_FAEL183 [cytosol] => CO2 [cytosol] + CoA [cytosol] + dihomo-gamma-linolenoyl-CoA [cytosol] + 3 H2O [cytosol] + 4 NADP+ [cytosol]. Fatty-Acyl Coenzyme A Elongation (N-C18:3CoA) (No2), encoded by ELOVL4.
- 0.00010288 prot_Q9H5J4 [extracellular] + pmet_FAEL183 [cytosol] => CO2 [cytosol] + CoA [cytosol] + dihomo-gamma-linolenoyl-CoA [cytosol] + 3 H2O [cytosol] + 4 NADP+ [cytosol]. Fatty-Acyl Coenzyme A Elongation (N-C18:3CoA) (No3), encoded by ELOVL6.
- 0.00010288 prot_Q9NXB9 [extracellular] + pmet_FAEL183 [cytosol] => CO2 [cytosol] + CoA [cytosol] + dihomo-gamma-linolenoyl-CoA [cytosol] + 3 H2O [cytosol] + 4 NADP+ [cytosol]. Fatty-Acyl Coenzyme A Elongation (N-C18:3CoA) (No4), encoded by ELOVL2.
- 0.00079365 prot_O60427 [extracellular] + pmet_DESAT18_9 [cytosol] => gamma-linolenoyl-CoA [cytosol] + 2 H2O [cytosol] + NAD+ [cytosol]. Fatty Acyl Coenzyme A Desaturase (N-C18:2CoA -> N-C18:3CoA) (No2), encoded by FADS1.
- acetyl-CoA [cytosol] + 9 H+ [cytosol] + 3 malonyl-CoA [cytosol] + 6 NADPH [cytosol] + 0.00010288 prot_P49327 [extracellular] => 3 CO2 [cytosol] + 3 CoA [cytosol] + 3 H2O [cytosol] + 6 NADP+ [cytosol] + octanoyl-CoA [cytosol]. Fatty Acyl Coenzyme A Synthase (N-C8:0CoA), Lumped Reaction (No1), encoded by FASN.
- HMA [cytosol] + NADP+ [cytosol] + 6.6138e-11 prot_P49327 [extracellular] => 3-oxotetradecanoyl-[ACP] [cytosol] + H+ [cytosol] + NADPH [cytosol]. (3R)-3-Hydroxytetradecanoyl-[Acyl-Carrier-Protein]:NADP+ Oxidoreductase Fatty Acid Biosynthesis (No1), encoded by FASN.
- H+ + malonyl-CoA + eicosanoyl-CoA + 0.00010684 prot_Q9Y4K0 => CO2 + CoA + 3-oxodocosanoyl-CoA in the extracellular. RE0569E (No1), encoded by LOXL2.
- H+ + malonyl-CoA + palmitoleoyl-CoA => pmet_RE3241R in the endoplasmic reticulum. RE3241R (arm), encoded by ELOVL5 or ELOVL1 or ELOVL6 or ELOVL2.
- 0.00010288 prot_Q9NYP7 [extracellular] + pmet_RE3241R [endoplasmic reticulum] => CO2 [endoplasmic reticulum] + CoA [endoplasmic reticulum] + 3-Oxo-Cis-9-Octadecenoyl Coenzyme A [endoplasmic reticulum]. RE3241R (No1), encoded by ELOVL5.
- H+ [endoplasmic reticulum] + NADPH [endoplasmic reticulum] + 3-Oxo-Cis-9-Octadecenoyl Coenzyme A [endoplasmic reticulum] + 3.8052e-06 prot_Q9BW60 [extracellular] => NADP+ [endoplasmic reticulum] + 3(S)-Hydroxy-Cis-9-Octadecenoyl Coenzyme A [endoplasmic reticulum]. RE3242R (No1), encoded by ELOVL1.
- 3(S)-Hydroxy-Cis-9-Octadecenoyl Coenzyme A [endoplasmic reticulum] + 1.4172e-07 prot_Q9BW60 [extracellular] => H2O [endoplasmic reticulum] + Trans,Cis-2,9-Octadecadienoyl Coenzyme A [endoplasmic reticulum]. RE3243R (No1), encoded by ELOVL1.
- H+ [endoplasmic reticulum] + NADPH [endoplasmic reticulum] + Trans,Cis-2,9-Octadecadienoyl Coenzyme A [endoplasmic reticulum] + 3.8052e-06 prot_Q9BW60 [extracellular] => NADP+ [endoplasmic reticulum] + oleoyl-CoA [endoplasmic reticulum]. RE3244R (No1), encoded by ELOVL1.
- H+ + malonyl-CoA + oleoyl-CoA => pmet_RE3224R in the endoplasmic reticulum. RE3224R (arm), encoded by ELOVL5 or ELOVL1 or ELOVL6 or ELOVL2.
- 0.00010288 prot_Q9NYP7 [extracellular] + pmet_RE3224R [endoplasmic reticulum] => CO2 [endoplasmic reticulum] + CoA [endoplasmic reticulum] + 3-oxo-11-cis-eicosenoyl-CoA [endoplasmic reticulum]. RE3224R (No1), encoded by ELOVL5.
- H+ [endoplasmic reticulum] + NADPH [endoplasmic reticulum] + 3-oxo-11-cis-eicosenoyl-CoA [endoplasmic reticulum] + 3.8052e-06 prot_Q9BW60 [extracellular] => NADP+ [endoplasmic reticulum] + 3(S)-hydroxy-11-cis-eicosenoyl-CoA [endoplasmic reticulum]. RE3227R (No1), encoded by ELOVL1.
- 3(S)-hydroxy-11-cis-eicosenoyl-CoA [endoplasmic reticulum] + 1.4172e-07 prot_Q9BW60 [extracellular] => H2O [endoplasmic reticulum] + trans,cis-2,11-eicosadienoyl-CoA [endoplasmic reticulum]. RE3228R (No1), encoded by ELOVL1.
- H+ [endoplasmic reticulum] + NADPH [endoplasmic reticulum] + trans,cis-2,11-eicosadienoyl-CoA [endoplasmic reticulum] + 3.8052e-06 prot_Q9BW60 [extracellular] => (11Z)-eicosenoyl-CoA [endoplasmic reticulum] + NADP+ [endoplasmic reticulum]. RE3229R (No1), encoded by ELOVL1.
- (11Z)-eicosenoyl-CoA + H+ + malonyl-CoA => pmet_RE3225R in the endoplasmic reticulum. RE3225R (arm), encoded by ELOVL5 or ELOVL1 or ELOVL6 or ELOVL2.
- 0.00010288 prot_Q9NYP7 [extracellular] + pmet_RE3225R [endoplasmic reticulum] => CO2 [endoplasmic reticulum] + CoA [endoplasmic reticulum] + 3-oxo-13cis-docosenoyl-CoA [endoplasmic reticulum]. RE3225R (No1), encoded by ELOVL5.
- H+ [endoplasmic reticulum] + NADPH [endoplasmic reticulum] + 3-oxo-13cis-docosenoyl-CoA [endoplasmic reticulum] + 3.8052e-06 prot_Q9BW60 [extracellular] => NADP+ [endoplasmic reticulum] + 3(S)-hydroxy-13-cis-docosenoyl-CoA [endoplasmic reticulum]. RE3230R (No1), encoded by ELOVL1.
- 3(S)-hydroxy-13-cis-docosenoyl-CoA [endoplasmic reticulum] + 1.4172e-07 prot_Q9BW60 [extracellular] => H2O [endoplasmic reticulum] + trans,cis-2,13-docosadienoyl-CoA [endoplasmic reticulum]. RE3231R (No1), encoded by ELOVL1.
- H+ [endoplasmic reticulum] + NADPH [endoplasmic reticulum] + trans,cis-2,13-docosadienoyl-CoA [endoplasmic reticulum] + 3.8052e-06 prot_Q9BW60 [extracellular] => (13Z)-docosenoyl-CoA [endoplasmic reticulum] + NADP+ [endoplasmic reticulum]. RE3232R (No1), encoded by ELOVL1.
- (13Z)-docosenoyl-CoA + H+ + malonyl-CoA => pmet_RE3226R in the endoplasmic reticulum. RE3226R (arm), encoded by ELOVL5 or ELOVL1 or ELOVL6 or ELOVL2.
- 0.00010288 prot_Q9NYP7 [extracellular] + pmet_RE3226R [endoplasmic reticulum] => CO2 [endoplasmic reticulum] + CoA [endoplasmic reticulum] + 3-oxo-cis-15-tetracosaenoyl-CoA [endoplasmic reticulum]. RE3226R (No1), encoded by ELOVL5.
- H+ [endoplasmic reticulum] + NADPH [endoplasmic reticulum] + 3-oxo-cis-15-tetracosaenoyl-CoA [endoplasmic reticulum] + 3.8052e-06 prot_Q9BW60 [extracellular] => NADP+ [endoplasmic reticulum] + 3(S)-hydroxy-cis-15-tetracosaenoyl-CoA [endoplasmic reticulum]. RE3234R (No1), encoded by ELOVL1.
- 3(S)-hydroxy-cis-15-tetracosaenoyl-CoA [endoplasmic reticulum] + 1.4172e-07 prot_Q9BW60 [extracellular] => H2O [endoplasmic reticulum] + trans,cis-2,15-tetracosadienoyl-CoA [endoplasmic reticulum]. RE3235R (No1), encoded by ELOVL1.
- H+ [endoplasmic reticulum] + NADPH [endoplasmic reticulum] + trans,cis-2,15-tetracosadienoyl-CoA [endoplasmic reticulum] + 3.8052e-06 prot_Q9BW60 [extracellular] => (15Z)-tetracosenoyl-CoA [endoplasmic reticulum] + NADP+ [endoplasmic reticulum]. RE3236R (No1), encoded by ELOVL1.
- (15Z)-tetracosenoyl-CoA [endoplasmic reticulum] + NADP+ [endoplasmic reticulum] + 1.4172e-07 prot_Q9BW60 [extracellular] => H+ [endoplasmic reticulum] + NADPH [endoplasmic reticulum] + trans,cis-2,15-tetracosadienoyl-CoA [endoplasmic reticulum]. RE3236R (reversible) (No1), encoded by ELOVL1.
- H2O [endoplasmic reticulum] + trans,cis-2,15-tetracosadienoyl-CoA [endoplasmic reticulum] + 1.4172e-07 prot_Q9BW60 [extracellular] => 3(S)-hydroxy-cis-15-tetracosaenoyl-CoA [endoplasmic reticulum]. RE3235R (reversible) (No1), encoded by ELOVL1.
- NADP+ [endoplasmic reticulum] + 3(S)-hydroxy-cis-15-tetracosaenoyl-CoA [endoplasmic reticulum] + 1.4172e-07 prot_Q9BW60 [extracellular] => H+ [endoplasmic reticulum] + NADPH [endoplasmic reticulum] + 3-oxo-cis-15-tetracosaenoyl-CoA [endoplasmic reticulum]. RE3234R (reversible) (No1), encoded by ELOVL1.
- 0.00010288 prot_Q9BW60 [extracellular] + pmet_RE3226R [endoplasmic reticulum] => CO2 [endoplasmic reticulum] + CoA [endoplasmic reticulum] + 3-oxo-cis-15-tetracosaenoyl-CoA [endoplasmic reticulum]. RE3226R (No2), encoded by ELOVL1.
- 0.00010288 prot_Q9H5J4 [extracellular] + pmet_RE3226R [endoplasmic reticulum] => CO2 [endoplasmic reticulum] + CoA [endoplasmic reticulum] + 3-oxo-cis-15-tetracosaenoyl-CoA [endoplasmic reticulum]. RE3226R (No3), encoded by ELOVL6.
- 0.00010288 prot_Q9NXB9 [extracellular] + pmet_RE3226R [endoplasmic reticulum] => CO2 [endoplasmic reticulum] + CoA [endoplasmic reticulum] + 3-oxo-cis-15-tetracosaenoyl-CoA [endoplasmic reticulum]. RE3226R (No4), encoded by ELOVL2.
- (13Z)-docosenoyl-CoA [endoplasmic reticulum] + NADP+ [endoplasmic reticulum] + 1.4172e-07 prot_Q9BW60 [extracellular] => H+ [endoplasmic reticulum] + NADPH [endoplasmic reticulum] + trans,cis-2,13-docosadienoyl-CoA [endoplasmic reticulum]. RE3232R (reversible) (No1), encoded by ELOVL1.
- H2O [endoplasmic reticulum] + trans,cis-2,13-docosadienoyl-CoA [endoplasmic reticulum] + 1.4172e-07 prot_Q9BW60 [extracellular] => 3(S)-hydroxy-13-cis-docosenoyl-CoA [endoplasmic reticulum]. RE3231R (reversible) (No1), encoded by ELOVL1.
- NADP+ [endoplasmic reticulum] + 3(S)-hydroxy-13-cis-docosenoyl-CoA [endoplasmic reticulum] + 1.4172e-07 prot_Q9BW60 [extracellular] => H+ [endoplasmic reticulum] + NADPH [endoplasmic reticulum] + 3-oxo-13cis-docosenoyl-CoA [endoplasmic reticulum]. RE3230R (reversible) (No1), encoded by ELOVL1.
- 0.00010288 prot_Q9BW60 [extracellular] + pmet_RE3225R [endoplasmic reticulum] => CO2 [endoplasmic reticulum] + CoA [endoplasmic reticulum] + 3-oxo-13cis-docosenoyl-CoA [endoplasmic reticulum]. RE3225R (No2), encoded by ELOVL1.
- 0.00010288 prot_Q9H5J4 [extracellular] + pmet_RE3225R [endoplasmic reticulum] => CO2 [endoplasmic reticulum] + CoA [endoplasmic reticulum] + 3-oxo-13cis-docosenoyl-CoA [endoplasmic reticulum]. RE3225R (No3), encoded by ELOVL6.
- 0.00010288 prot_Q9NXB9 [extracellular] + pmet_RE3225R [endoplasmic reticulum] => CO2 [endoplasmic reticulum] + CoA [endoplasmic reticulum] + 3-oxo-13cis-docosenoyl-CoA [endoplasmic reticulum]. RE3225R (No4), encoded by ELOVL2.
- (11Z)-eicosenoyl-CoA [endoplasmic reticulum] + NADP+ [endoplasmic reticulum] + 1.4172e-07 prot_Q9BW60 [extracellular] => H+ [endoplasmic reticulum] + NADPH [endoplasmic reticulum] + trans,cis-2,11-eicosadienoyl-CoA [endoplasmic reticulum]. RE3229R (reversible) (No1), encoded by ELOVL1.
- H2O [endoplasmic reticulum] + trans,cis-2,11-eicosadienoyl-CoA [endoplasmic reticulum] + 1.4172e-07 prot_Q9BW60 [extracellular] => 3(S)-hydroxy-11-cis-eicosenoyl-CoA [endoplasmic reticulum]. RE3228R (reversible) (No1), encoded by ELOVL1.
- NADP+ [endoplasmic reticulum] + 3(S)-hydroxy-11-cis-eicosenoyl-CoA [endoplasmic reticulum] + 1.4172e-07 prot_Q9BW60 [extracellular] => H+ [endoplasmic reticulum] + NADPH [endoplasmic reticulum] + 3-oxo-11-cis-eicosenoyl-CoA [endoplasmic reticulum]. RE3227R (reversible) (No1), encoded by ELOVL1.
- 0.00010288 prot_Q9BW60 [extracellular] + pmet_RE3224R [endoplasmic reticulum] => CO2 [endoplasmic reticulum] + CoA [endoplasmic reticulum] + 3-oxo-11-cis-eicosenoyl-CoA [endoplasmic reticulum]. RE3224R (No2), encoded by ELOVL1.
- 0.00010288 prot_Q9H5J4 [extracellular] + pmet_RE3224R [endoplasmic reticulum] => CO2 [endoplasmic reticulum] + CoA [endoplasmic reticulum] + 3-oxo-11-cis-eicosenoyl-CoA [endoplasmic reticulum]. RE3224R (No3), encoded by ELOVL6.
- 0.00010288 prot_Q9NXB9 [extracellular] + pmet_RE3224R [endoplasmic reticulum] => CO2 [endoplasmic reticulum] + CoA [endoplasmic reticulum] + 3-oxo-11-cis-eicosenoyl-CoA [endoplasmic reticulum]. RE3224R (No4), encoded by ELOVL2.
- NADP+ [endoplasmic reticulum] + oleoyl-CoA [endoplasmic reticulum] + 0.0037037 prot_Q9BW60 [extracellular] => H+ [endoplasmic reticulum] + NADPH [endoplasmic reticulum] + Trans,Cis-2,9-Octadecadienoyl Coenzyme A [endoplasmic reticulum]. RE3244R (reversible) (No1), encoded by ELOVL1.
- H2O [endoplasmic reticulum] + Trans,Cis-2,9-Octadecadienoyl Coenzyme A [endoplasmic reticulum] + 1.4172e-07 prot_Q9BW60 [extracellular] => 3(S)-Hydroxy-Cis-9-Octadecenoyl Coenzyme A [endoplasmic reticulum]. RE3243R (reversible) (No1), encoded by ELOVL1.
- NADP+ [endoplasmic reticulum] + 3(S)-Hydroxy-Cis-9-Octadecenoyl Coenzyme A [endoplasmic reticulum] + 1.4172e-07 prot_Q9BW60 [extracellular] => H+ [endoplasmic reticulum] + NADPH [endoplasmic reticulum] + 3-Oxo-Cis-9-Octadecenoyl Coenzyme A [endoplasmic reticulum]. RE3242R (reversible) (No1), encoded by ELOVL1.
- 0.00010288 prot_Q9BW60 [extracellular] + pmet_RE3241R [endoplasmic reticulum] => CO2 [endoplasmic reticulum] + CoA [endoplasmic reticulum] + 3-Oxo-Cis-9-Octadecenoyl Coenzyme A [endoplasmic reticulum]. RE3241R (No2), encoded by ELOVL1.
- 0.00010288 prot_Q9H5J4 [extracellular] + pmet_RE3241R [endoplasmic reticulum] => CO2 [endoplasmic reticulum] + CoA [endoplasmic reticulum] + 3-Oxo-Cis-9-Octadecenoyl Coenzyme A [endoplasmic reticulum]. RE3241R (No3), encoded by ELOVL6.
- 0.00010288 prot_Q9NXB9 [extracellular] + pmet_RE3241R [endoplasmic reticulum] => CO2 [endoplasmic reticulum] + CoA [endoplasmic reticulum] + 3-Oxo-Cis-9-Octadecenoyl Coenzyme A [endoplasmic reticulum]. RE3241R (No4), encoded by ELOVL2.
- H+ [cytosol] + myristoyl-CoA [cytosol] + NADH [cytosol] + O2 [cytosol] + 0.0073409 prot_O95864 [extracellular] => 2 H2O [cytosol] + NAD+ [cytosol] + Tetradecenoyl Coenzyme A (N-C14:1) [cytosol]. Desaturation of Myristic Acid to 9-Tetradecenoic Acid (No1), encoded by FADS2.

Genes: ACOT7, ACOT2, PPT1, ACOT4, ACOT1, PPT2, EGFL8, FASN, MCAT, SCD, FADS2, FADS1, ELOVL5, ELOVL4, ELOVL6, ELOVL2, OXSM, LOXL2, ELOVL1